One subsystem of Lactobacillus_apis_Hma11GF (mSoraya/microbial_interactions), a genome-scale metabolic model of Lactobacillus apis: 4 reactions and 4 genes.
The model file names no subsystems; reactions are grouped by the subsystem or pathway that their identifiers have in BiGG, VMH, KEGG or MetaCyc, so a group may be only a fragment of its pathway.

- Cys-Gly + H2O → L-Cysteine + Glycine in the cytosol. Alanyl aminopeptidase (cys-gly) (EC 3.4.13.18), encoded by WP_046305911.1 or WP_046306737.1.
- L-Cysteine → L-Alanine + Sulfur in the cytosol. Cysteine desulfurase, encoded by WP_046306737.1.
- ATP + GTP + H2O + Sulfate → Adenosine 5'-phosphosulfate + GDP + Phosphate + Diphosphate in the cytosol. Sulfate adenyltransferase (EC 2.7.7.4), encoded by tuf [WP_046306787_1].
- 5 H+ + 3 NADPH + Sulfite → 3 H2O + Hydrogen sulfide + 3 NADP+ in the cytosol. Sulfite reductase  NADPH2 (EC 1.8.1.2), encoded by DKL56_RS02365 [WP_046306393_1].

Subsystem: Cysteine Metabolism